A KEGG organism pathway
Organism: Proteus mirabilis HI4320 (Prokaryotes > Bacteria > Enterobacteria > Proteus)
Projected from a reference pathway through KEGG orthologs, so not all of it need apply to this organism.

Genes
- holE2 (PMI1602): DNA polymerase III, theta subunit [K02345; EC 2.7.7.7]
- holE1 (PMI0538): putative DNA polymerase III, theta subunit [K02345; EC 2.7.7.7]
- dnaQ (PMI0228): DNA polymerase III, epsilon subunit [K02342; EC 2.7.7.7]
- PMI2483: putative plasmid-related exonuclease [K02342; EC 2.7.7.7]
- dnaE (PMI2270): DNA polymerase III, alpha chain [K02337; EC 2.7.7.7]
- dnaX (PMI0139): DNA polymerase III Tau subunit (contains DNA polymerase III Gamma subunit) [K02343; EC 2.7.7.7]
- holB (PMI0867): DNA polymerase III, delta' subunit [K02341; EC 2.7.7.7]
- holA (PMI0431): DNA polymerase III delta subunit [K02340; EC 2.7.7.7]
- holD (PMI2495): DNA polymerase III, psi subunit [K02344; EC 2.7.7.7]
- holC (PMI3463): DNA polymerase III, chi subunit [K02339; EC 2.7.7.7]
- dnaN (PMI3133): DNA polymerase III beta subunit [K02338; EC 2.7.7.7]
- PMI0483: putative phage replicative DNA helicase [K02314; EC 5.6.2.3]
- PMI2640: DNA helicase [K02314; EC 5.6.2.3]
- dnaB (PMI2741): replicative DNA helicase [K02314; EC 5.6.2.3]
- dnaG (PMI2371): DNA primase [K02316; EC 2.7.7.101]
- PMI2449: putative plasmid-related single-stranded DNA-binding protein [K03111]
- ssb (PMI2747): single-strand binding protein [K03111]
- PMI0899: single-strand binding protein [K03111]
- rnhA (PMI0227): ribonuclease HI [K03469; EC 3.1.26.4]
- rnhB (PMI2271): ribonuclease HII [K03470; EC 3.1.26.4]
- polA (PMI2826): DNA polymerase I [K02335; EC 2.7.7.7]
- ligA (PMI1823): DNA ligase [K01972; EC 6.5.1.2]

The pathway described above: DNA replication - Proteus mirabilis HI4320
KEGG pathway pmr03030
Class: Genetic Information Processing > Replication and repair

A complex network of interacting proteins and enzymes is required for DNA replication. Generally, DNA replication follows a multistep enzymatic pathway. At the DNA replication fork, a DNA helicase (DnaB or MCM complex) precedes the DNA synthetic machinery and unwinds the duplex parental DNA in cooperation with the SSB or RPA. On the leading strand, replication occurs continuously in a 5 to 3 direction, whereas on the lagging strand, DNA replication occurs discontinuously by synthesis and joining of short Okazaki fragments. In prokaryotes, the leading strand replication apparatus consists of a DNA polymerase (pol III core), a sliding clamp (beta), and a clamp loader (gamma delta complex). The DNA primase (DnaG) is needed to form RNA primers. Normally, during replication of the lagging-strand DNA template, an RNA primer is removed either by an RNase H or by the 5 to 3 exonuclease activity of DNA pol I, and the DNA ligase joins the Okazaki fragments. In eukaryotes, three DNA polymerases (alpha, delta, and epsilon) have been identified. DNA primase forms a permanent complex with DNA polymerase alpha. PCNA and RFC function as a clamp and a clamp loader. FEN 1 and RNase H1 remove the RNA from the Okazaki fragments and DNA ligase I joins the DNA.
